AGORA2 Bacillus cereus BAG3O 2: Fluorobenzoate degradation
Organism: Bacillus cereus BAG3O 2
3 reactions and 1 gene.

1. 3-fluorocyclohexadiene-cis,cis-1,2-diol-1-carboxylate:NAD+oxidoreductase (decarboxylating)
   3-Fluorocyclohexadiene-cis,cis-1,2-diol-1-carboxylate + Nicotinamide adenine dinucleotide -> 3-Fluorocatechol + Carbon dioxide + Nicotinamide adenine dinucleotide - reduced  (cytosol)
   Genes: WP_001048432.1

2. 4-fluorocyclohexadiene-cis,cis-1,2-diol-1-carboxylate:NAD+oxidoreductase (decarboxylating)
   4-Fluorocyclohexadiene-cis,cis-1,2-diol-1-carboxylate + Nicotinamide adenine dinucleotide <-> 4-Fluorocatechol + Carbon dioxide + Nicotinamide adenine dinucleotide - reduced  (cytosol)
   Genes: WP_001048432.1

3. 5-Fluorocyclohexadiene-cis,cis-1,2-diol-1-carboxylate:NAD+oxidoreductase (decarboxylating)
   5-Fluorocyclohexadiene-cis,cis-1,2-diol-1-carboxylate + Nicotinamide adenine dinucleotide <-> 4-Fluorocatechol + Carbon dioxide + Nicotinamide adenine dinucleotide - reduced  (cytosol)
   Genes: WP_001048432.1